v4.1.2 (Halion1/dFBA-Y.lipo): Longevity regulating pathway - multiple species
Organism: Yarrowia lipolytica
5 reactions and 7 genes.

- ATP => 3',5'-cyclic AMP + diphosphate in the cytoplasm. adenylate cyclase (EC 4.6.1.1), encoded by YALI0B18759g. Reaction included due to orthology with S. cerevisiae gene, added by getModelFromHomology
- 2 hydrogen peroxide => 2 H2O + oxygen in the cytoplasm. catalase (EC 1.11.1.6), encoded by YALI0E34265g or YALI0E34749g or YALI0F30987g. PMID 3536508.
- 2 hydrogen peroxide => 2 H2O + oxygen in the peroxisome. catalase (EC 1.11.1.6), encoded by YALI0E34265g or YALI0E34749g or YALI0F30987g. PMID 9931255.
- H2O + NAD => ADP-ribose + H+ + nicotinamide in the nucleus. NAD nucleosidase nuclear (EC 3.5.1.-), encoded by YALI0C23034g or YALI0F11583g. PMID 17482543. Reaction included due to orthology and bidirectional BLAST with S. cerevisiae gene, added by getModelFromHomology
- H2O + nicotinamide => ammonium + nicotinate in the cytoplasm. nicotinamidase (EC 3.5.1.19), encoded by YALI0A21153g. Reaction included due to orthology and bidirectional BLAST with S. cerevisiae gene, added by getModelFromHomology

Genes: YALI0B18759g, YALI0E34265g, YALI0E34749g, YALI0F30987g, YALI0C23034g, YALI0F11583g, YALI0A21153g